Streptomycin biosynthesis in an organism or community that the file does not name
Subsystem of iGD1348_working (diCenzo-GC/ViNE_Reconstruction), a genome-scale metabolic model of an organism or community that the file does not name. It holds 6 reactions and 11 genes.
The model file names no subsystems; reactions are grouped by the subsystem or pathway that their identifiers have in BiGG, VMH, KEGG or MetaCyc, so a group may be only a fragment of its pathway.

- H+ + Glucose-1-phosphate + TTP ⇌ PPi + dTDPglucose in the cytosol. Glucose-1-phosphate thymidylyltransferase (EC 2.7.7.24), encoded by smb21324. PROTEIN_ASSOCIATION:WgaG;KEGG_RID:R02328;PROTEIN_CLASS:2.7.7.33;SUPPORT_LEVEL:Predicted;REFERENCES:Becker et al 1997
- dTDPglucose → H2O + dTDP-4-oxo-6-deoxy-D-glucose in the cytosol. dTDP-glucose 4 6-dehydratase (EC 4.2.1.46), encoded by smb21326 or smb20239 or smb21052 or smb21426 or smb20458. PROTEIN_ASSOCIATION:(WgaI or RmlB or Smb21052 or Smb21426 or Smb20458);KEGG_RID:R06513;PROTEIN_CLASS:4.2.1.46;SUPPORT_LEVEL:Predicted;REFERENCES:Becker et al 1997
- dTDP-4-oxo-6-deoxy-D-glucose ⇌ dTDP-4-oxo-L-rhamnose in the cytosol. dTDP-4-dehydrorhamnose 3 5-epimerase (EC 5.1.3.13), encoded by smb21325 or smb21428. PROTEIN_ASSOCIATION:(WgaH or RmlC);KEGG_RID:R06514;PROTEIN_CLASS:5.1.3.13;SUPPORT_LEVEL:Predicted;REFERENCES:Becker et al 1997
- NADP + dTDP-rhamnose ⇌ NADPH + H+ + dTDP-4-oxo-L-rhamnose in the cytosol. dTDP-4-dehydrorhamnose reductase (EC 1.1.1.133), encoded by smb21327. PROTEIN_ASSOCIATION:WgaJ;KEGG_RID:R02777;PROTEIN_CLASS:1.1.1.133;SUPPORT_LEVEL:Predicted;REFERENCES:Becker et al 1997
- ATP + D-Glucose ⇌ ADP + H+ + D-glucose-6-phosphate in the cytosol. D-glucose 6-phosphotransferase (EC 2.7.1.1, 2.7.1.2), encoded by smc02835. PROTEIN_ASSOCIATION:Glk;KEGG_RID:R00299;PROTEIN_CLASS:2.7.1.1;SUPPORT_LEVEL:Experimental but incomplete;REFERENCES:;In Tn-seq data (diCenzo et al 2018a), mutation of glk appeared to result in a fitness descrease that was exaggerated by the removal of pSymA and pSymB.  This is consistent with the function of this gene.  It could also suggest additional glucose kinase acitivy by a pSymA or pSymB encoded enzyme, but it may also simply reflect the use of glucose through other pathways, preventing its buildup (the fructose could still have been used for generation of energy).
- NAD + L-Inositol ⇌ NADH + H+ + 2-Inosose in the cytosol. M-inositol dehydrogenase (EC 1.1.1.18), encoded by smb20899. PROTEIN_ASSOCIATION:IdhA;KEGG_RID:R01183;PROTEIN_CLASS:1.1.1.18;SUPPORT_LEVEL:Experimental;REFERENCES:Galbraith et al 1998; Kohler et al 2010